Pathway: Biotin metabolism - Pseudomonas savastanoi pv. savastanoi
KEGG pathway psav00780
Organism: Pseudomonas savastanoi pv. savastanoi (Prokaryotes > Bacteria > other Gammaproteobacteria > Pseudomonas)
Projected from a reference pathway through KEGG orthologs, so not all of it need apply to this organism.
Only part of this genome's gene assignments is listed here.
Class: Metabolism > Metabolism of cofactors and vitamins

## Biotin biosynthesis, pimeloyl-ACP/CoA => biotin (module M00123, complete in this genome)
1) Pimeloyl-[acyl-carrier protein] => 8-Amino-7-oxononanoate. Pimeloyl-[acyl-carrier protein] + L-Alanine <=> 8-Amino-7-oxononanoate + Acyl-carrier protein + CO2 (R10124, EC 2.3.1.47). Catalysed by 8-amino-7-oxononanoate synthase: PSA3335_02190.
2) New starting compound: Pimeloyl-CoA => 8-Amino-7-oxononanoate. Pimeloyl-CoA + L-Alanine <=> 8-Amino-7-oxononanoate + CoA + CO2 (R03210, EC 2.3.1.47). Catalysed by 8-amino-7-oxononanoate synthase: PSA3335_02190.
3) 8-Amino-7-oxononanoate => 7,8-Diaminononanoate. S-Adenosyl-L-methionine + 8-Amino-7-oxononanoate <=> S-Adenosyl-4-methylthio-2-oxobutanoate + 7,8-Diaminononanoate (R03231, EC 2.6.1.62). Catalysed by adenosylmethionine---8-amino-7-oxononanoate aminotransferase: PSA3335_25020.
4) 7,8-Diaminononanoate => Dethiobiotin. Reaction R03182.
5) Dethiobiotin => Biotin. Reaction R01078.

## Further reactions
  Malonyl-[acp] methyl ester => 3-Ketoglutaryl-[acp] methyl ester. Malonyl-[acp] methyl ester + Malonyl-[acyl-carrier protein] <=> 3-Ketoglutaryl-[acp] methyl ester + CO2 + Acyl-carrier protein (R10115, EC 2.3.1.41). Catalysed by 3-oxoacyl-[acyl-carrier-protein] synthase I: PSA3335_25170.
  Glutaryl-[acp] methyl ester => 3-Ketopimeloyl-[acp] methyl ester. Glutaryl-[acp] methyl ester + Malonyl-[acyl-carrier protein] <=> 3-Ketopimeloyl-[acp] methyl ester + CO2 + Acyl-carrier protein (R10119, EC 2.3.1.41). Catalysed by 3-oxoacyl-[acyl-carrier-protein] synthase I: PSA3335_25170.
  Pimeloyl-[acyl-carrier protein] methyl ester => Pimeloyl-[acyl-carrier protein]. Pimeloyl-[acyl-carrier protein] methyl ester + H2O <=> Pimeloyl-[acyl-carrier protein] + Methanol (R09725, EC 3.1.1.85). Catalysed by pimeloyl-[acyl-carrier protein] methyl ester esterase: PSA3335_02195.

## Modules complete in this genome
  Biotin biosynthesis, pimeloyl-ACP/CoA => biotin (M00123)
  Pimeloyl-ACP biosynthesis, BioC-BioH pathway, malonyl-ACP => pimeloyl-ACP (M00572)
